output_pathwaytools_UTI89 (PaulineGHG/aucomana): photorespiration
Organism: an organism or community that the file does not name
6 reactions and 10 genes.

- D-glycerate + ATP → H+ + 3-phospho-D-glycerate + ADP in the cytosol. glycerate kinase 1, encoded by (UTI89_C0542) or (UTI89_C3555).
- D-glycerate + NAD+ ⇌ H+ + hydroxypyruvate + NADH in the cytosol. phosphoglycerate dehydrogenase, encoded by UTI89_C3974.
- L-serine + a tetrahydrofolate ⇌ a 5,10-methylenetetrahydrofolate + glycine + H2O in the cytosol. serine hydroxymethyltransferase, encoded by UTI89_C2870.
- glycine + a tetrahydrofolate + NAD+ ⇌ a 5,10-methylenetetrahydrofolate + ammonium + CO2 + NADH in the cytosol. decarboxylating glycine dehydrogenase, encoded by (UTI89_C3288) or (UTI89_C3289).
- H2O + 2-phosphoglycolate → glycolate + phosphate in the cytosol. putative phosphatase, encoded by (UTI89_C3883) or (UTI89_C3052).
- glycolate + dioxygen → glyoxylate + hydrogen peroxide in the cytosol. hypothetical protein YkgE, encoded by (UTI89_C3394) or (UTI89_C0329).

Genes: UTI89_C3288, UTI89_C3289, UTI89_C0542, UTI89_C3555, UTI89_C3974, UTI89_C2870, UTI89_C3883, UTI89_C3052, UTI89_C3394, UTI89_C0329